E3M17 (sirno/niche_expansion_data): Arginine and proline metabolism
Organism: an organism or community that the file does not name
27 reactions and 24 genes.
The model file names no subsystems; reactions are grouped by the subsystem or pathway that their identifiers have in BiGG, VMH, KEGG or MetaCyc, so a group may be only a fragment of its pathway.

- N2-Acetyl-L-ornithine + H2O -> Acetate + Ornithine in the cytosol. Acetylornithine deacetylase (EC 3.5.1.16), encoded by SEED_fig_6666666_289144_peg_3528.
- Carbamoyl phosphate + Ornithine <-> L-Citrulline + H+ + Phosphate in the cytosol. Ornithine carbamoyltransferase (EC 2.1.3.3), encoded by SEED_fig_6666666_289144_peg_663.
- L-Aspartate + ATP + L-Citrulline -> AMP + N(omega)-(L-Arginino)succinate + H+ + Diphosphate in the cytosol. Argininosuccinate synthase (EC 6.3.4.5), encoded by SEED_fig_6666666_289144_peg_682.
- N(omega)-(L-Arginino)succinate <-> L-Arginine + Fumarate in the cytosol. Argininosuccinate lyase (EC 4.3.2.1), encoded by SEED_fig_6666666_289144_peg_2448.
- L-Arginine + H+ -> Agmatine + CO2 in the cytosol. Arginine decarboxylase (EC 4.1.1.19), encoded by SEED_fig_6666666_289144_peg_3277 or SEED_fig_6666666_289144_peg_4331.
- 2-Oxoglutarate + Ornithine -> L-Glutamate + L-Glutamate 5-semialdehyde in the cytosol. Ornithine transaminase (EC 2.6.1.13), encoded by SEED_fig_6666666_289144_peg_664.
- L-Glutamate 5-semialdehyde -> 1-Pyrroline-5-carboxylate + H+ + H2O in the cytosol. L-glutamate 5-semialdehyde dehydratase (spontaneous), spontaneous (no gene).
- 1-Pyrroline-5-carboxylate + 2 H+ + NADPH -> NADP+ + L-Proline in the cytosol. Pyrroline-5-carboxylate reductase (EC 1.5.1.2), encoded by SEED_fig_6666666_289144_peg_2416.
- Acetyl-CoA + L-Glutamate -> N-Acetyl-L-glutamate + CoA + H+ in the cytosol. N-acetylglutamate synthase (EC 2.3.1.1), encoded by SEED_fig_6666666_289144_peg_1999 or SEED_fig_6666666_289144_peg_3525.
- N-Acetyl-L-glutamate + ATP -> N-Acetyl-L-glutamyl 5-phosphate + ADP in the cytosol. Acetylglutamate kinase (EC 2.7.2.8), encoded by SEED_fig_6666666_289144_peg_2453.
- N-Acetyl-L-glutamate 5-semialdehyde + NADP+ + Phosphate <-> N-Acetyl-L-glutamyl 5-phosphate + H+ + NADPH in the cytosol. N-acetyl-g-glutamyl-phosphate reductase (EC 1.2.1.38), encoded by SEED_fig_6666666_289144_peg_2027.
- N2-Acetyl-L-ornithine + 2-Oxoglutarate <-> N-Acetyl-L-glutamate 5-semialdehyde + L-Glutamate in the cytosol. Acetylornithine transaminase (EC 2.6.1.11), encoded by SEED_fig_6666666_289144_peg_664.
- ATP + L-Glutamate -> ADP + L-Glutamate 5-phosphate in the cytosol. Glutamate 5-kinase (EC 2.7.2.11), encoded by SEED_fig_6666666_289144_peg_3637.
- L-Glutamate 5-phosphate + H+ + NADPH -> L-Glutamate 5-semialdehyde + NADP+ + Phosphate in the cytosol. Glutamate-5-semialdehyde dehydrogenase (EC 1.2.1.41), encoded by SEED_fig_6666666_289144_peg_3216.
- L-Glutamate + 2-keto-4-methylthiobutyrate -> 2-Oxoglutarate + L-Methionine in the cytosol. 2-keto-4-methylthiobutyrate transamination (EC 2.6.1.5, 2.6.1.57), no gene assigned.
- 4-Aminobutanoate + 2-Oxoglutarate -> L-Glutamate + Succinic semialdehyde in the cytosol. 4-aminobutyrate transaminase (EC 2.6.1.19), encoded by SEED_fig_6666666_289144_peg_664.
- H2O + NAD+ + Succinic semialdehyde -> 2 H+ + NADH + Succinate in the cytosol. Succinate-semialdehyde dehydrogenase (NAD) (EC 1.2.1.24), encoded by SEED_fig_6666666_289144_peg_4210.
- H2O + NADP+ + Succinic semialdehyde -> 2 H+ + NADPH + Succinate in the cytosol. Succinate-semialdehyde dehydrogenase (NADP) (EC 1.2.1.79), encoded by SEED_fig_6666666_289144_peg_4210.
- 2-Oxoglutarate + Putrescine -> 4-Aminobutanal + L-Glutamate in the cytosol. Putrescine Transaminase (EC 2.6.1.82), no gene assigned.
- S-Adenosyl-L-methionine + H+ -> S-Adenosylmethioninamine + CO2 in the cytosol. Adenosylmethionine decarboxylase (EC 4.1.1.50), encoded by SEED_fig_6666666_289144_peg_1664.
- S-Adenosylmethioninamine + Putrescine -> 5-Methylthioadenosine + H+ + Spermidine in the cytosol. Spermidine synthase (EC 2.5.1.16), encoded by SEED_fig_6666666_289144_peg_1663.
- 5-Methylthioadenosine + Phosphate -> Adenine + 5-Methylthio-5-deoxy-D-ribose 1-phosphate in the cytosol. 5  methylthioadenosine phosphorylase (EC 2.4.2.28), encoded by SEED_fig_6666666_289144_peg_1564.
- 5-Methylthio-5-deoxy-D-ribose 1-phosphate <-> 5-Methylthio-5-deoxy-D-ribulose 1-phosphate in the cytosol. 5-methylthioribose-1-phosphate isomerase (EC 5.3.1.23), no gene assigned.
- 5-Methylthio-5-deoxy-D-ribulose 1-phosphate -> H2O + 2,3-diketo-5-methylthio-1-phosphopentane in the cytosol. 5-Methylthio-5-deoxy-D-ribulose 1-phosphate dehydratase (EC 4.2.1.109), no gene assigned.
- 3 H2O + 2 NAD+ + 2,3-diketo-5-methylthio-1-phosphopentane -> Formate + 4 H+ + 2 NADH + Phosphate + 2-keto-4-methylthiobutyrate in the cytosol. 2,3-diketo-5-methylthio-1-phosphopentane degradation reaction, no gene assigned.
- H2O + L-Prolinylglycine -> Glycine + L-Proline in the cytosol. Aminopeptidase (pro-gly), encoded by SEED_fig_6666666_289144_peg_1501 or SEED_fig_6666666_289144_peg_2543.
- 2 ATP + L-Glutamine + H2O + Bicarbonate -> 2 ADP + Carbamoyl phosphate + L-Glutamate + 2 H+ + Phosphate in the cytosol. Carbamoyl-phosphate synthase (glutamine-hydrolysing) (EC 6.3.5.5), encoded by SEED_fig_6666666_289144_peg_236 or SEED_fig_6666666_289144_peg_724 or SEED_fig_6666666_289144_peg_956 or SEED_fig_6666666_289144_peg_957 or (SEED_fig_6666666_289144_peg_956 and SEED_fig_6666666_289144_peg_957).

Genes: SEED_fig_6666666_289144_peg_664, SEED_fig_6666666_289144_peg_2453, SEED_fig_6666666_289144_peg_1999, SEED_fig_6666666_289144_peg_3525, SEED_fig_6666666_289144_peg_3528, SEED_fig_6666666_289144_peg_1664, SEED_fig_6666666_289144_peg_2027, SEED_fig_6666666_289144_peg_1501, SEED_fig_6666666_289144_peg_2543, SEED_fig_6666666_289144_peg_3277, SEED_fig_6666666_289144_peg_4331, SEED_fig_6666666_289144_peg_2448, SEED_fig_6666666_289144_peg_682, SEED_fig_6666666_289144_peg_236, SEED_fig_6666666_289144_peg_724, SEED_fig_6666666_289144_peg_956, SEED_fig_6666666_289144_peg_957, SEED_fig_6666666_289144_peg_3216, SEED_fig_6666666_289144_peg_3637, SEED_fig_6666666_289144_peg_1564, SEED_fig_6666666_289144_peg_663, SEED_fig_6666666_289144_peg_2416, SEED_fig_6666666_289144_peg_1663, SEED_fig_6666666_289144_peg_4210